Reactions with no subsystem in an organism or community that the file does not name (part 114 of 453)
Subsystem of ATLASmodel_new (apachecolab/GEM-Generation-Pipeline), a genome-scale metabolic model of an organism or community that the file does not name. It holds 133845 reactions.

25300. R23958
   S-Adenosyl-L-methionine|S-Adenosylmethionine|AdoMet|SAM| + (R,S)-Tetrahydrobenzylisoquinoline <=> S-Adenosyl-L-homocysteine|S-Adenosylhomocysteine| + H+ + N-Methyl-(R,S)-tetrahydrobenzylisoquinoline

25301. R23960
   S-Adenosyl-L-methionine|S-Adenosylmethionine|AdoMet|SAM| + 6-O-Methylnorlaudanosoline <=> S-Adenosyl-L-homocysteine|S-Adenosylhomocysteine| + H+ + 3'-Hydroxy-N-methyl-(S)-coclaurine

25302. R23962
   S-Adenosyl-L-methionine|S-Adenosylmethionine|AdoMet|SAM| + 6-O-Methylnorlaudanosoline <=> S-Adenosyl-L-homocysteine|S-Adenosylhomocysteine| + H+ + (R)-Norreticuline

25303. R23963
   S-Adenosyl-L-methionine|S-Adenosylmethionine|AdoMet|SAM| + Hydroxyacetone <=> S-Adenosyl-L-homocysteine|S-Adenosylhomocysteine| + H+ + Acetoin

25304. R23965
   S-Adenosyl-L-methionine|S-Adenosylmethionine|AdoMet|SAM| + 3-Oxooctanoyl-CoA <=> S-Adenosyl-L-homocysteine|S-Adenosylhomocysteine| + H+ + 7-Methyl-3-oxooctanoyl-CoA

25305. R23967
   S-Adenosyl-L-methionine|S-Adenosylmethionine|AdoMet|SAM| + 2-Hydroxyestrone <=> S-Adenosyl-L-homocysteine|S-Adenosylhomocysteine| + H+ + 2-Methoxyestrone

25306. R23968
   S-Adenosyl-L-methionine|S-Adenosylmethionine|AdoMet|SAM| + 2-Hydroxyestradiol <=> S-Adenosyl-L-homocysteine|S-Adenosylhomocysteine| + H+ + 2-Methoxy-17beta-estradiol

25307. R23970
   S-Adenosyl-L-methionine|S-Adenosylmethionine|AdoMet|SAM| + Phenethylamine <=> S-Adenosyl-L-homocysteine|S-Adenosylhomocysteine| + H+ + Amphetamine

25308. R23971
   S-Adenosyl-L-methionine|S-Adenosylmethionine|AdoMet|SAM| + Menadione <=> S-Adenosyl-L-homocysteine|S-Adenosylhomocysteine| + H+ + Chimaphylin

25309. R23973
   S-Adenosyl-L-methionine|S-Adenosylmethionine|AdoMet|SAM| + Zymosterol <=> S-Adenosyl-L-homocysteine|S-Adenosylhomocysteine| + H+ + 4alpha-Methylzymosterol

25310. R23974
   S-Adenosyl-L-methionine|S-Adenosylmethionine|AdoMet|SAM| + Vitamin D3 <=> S-Adenosyl-L-homocysteine|S-Adenosylhomocysteine| + H+ + Vitamin D4

25311. R21489
   NADH|DPNH|Reducednicotinamide adenine dinucleotide| + Oxygen + H+ + Vitamin D4 <=> 2 H2O + NAD+|NAD|Nicotinamideadenine dinucleotide|DPN|Diphosphopyridinenucleotide|Nadide| + Vitamin D2

25312. R16068
   NADH|DPNH|Reducednicotinamide adenine dinucleotide| + Oxygen + H+ + Nebramycin 5' <=> H2O + NAD+|NAD|Nicotinamideadenine dinucleotide|DPN|Diphosphopyridinenucleotide|Nadide| + Nebramycin factor 4

25313. R13838
   NADPH + Oxygen + H+ + Nebramycin 5' <=> H2O + NADP+|NADP|Nicotinamideadenine dinucleotide phosphate|beta-Nicotinamideadenine dinucleotide phosphate|TPN|Triphosphopyridinenucleotide| + Nebramycin factor 4

25314. R20244
   Oxygen + 2 H+ + Nebramycin 5' <=> H2O + Nebramycin factor 4

25315. R29463
   Methanol + Nebramycin factor 4 <=> Kanamycin B + Methyl carbamate

25316. R29462
   Methanol + Bluensidine <=> 1-Guanidino-1-deoxy-scyllo-inositol + Methyl carbamate

25317. R29464
   Methanol + Nebramycin 5' <=> Tobramycin + Methyl carbamate

25318. R29473
   Methanol + n-Propyl carbamate <=> Propane-1-ol + Methyl carbamate

25319. R29475
   Methanol + 4''-O-Carbamoyl ansamitocinoside P-3 <=> Methyl carbamate + Ansamitocinoside P-3

25320. R29487
   Methanol + O-Carbamoyladenylate <=> AMP + Methyl carbamate

25321. R29496
   Methanol + Carbamoyl phosphate <=> Orthophosphate + Methyl carbamate

25322. R29521
   Methanol + Urethane <=> Ethanol + Methyl carbamate

25323. R29569
   Methanol + 3-Carbamoyloxymethylcephem <=> 3-Hydroxymethyl ceph-3-em-4-carboxylate + Methyl carbamate

25324. R29596
   Methanol + Novobiocin <=> Descarbamoylnovobiocin + Methyl carbamate

25325. R28722
   L-Serine + Novobiocin <=> O-Carbamoyl-L-serine + Descarbamoylnovobiocin

25326. R31991
   Tobramycin + Novobiocin <=> Descarbamoylnovobiocin + Nebramycin 5'

25327. R32383
   Ethanol + Novobiocin <=> Urethane + Descarbamoylnovobiocin

25328. R34343
   Kanamycin B + Novobiocin <=> Descarbamoylnovobiocin + Nebramycin factor 4

25329. R37264
   2-Methylcholine + Novobiocin <=> Bethanechol + Descarbamoylnovobiocin

25330. R38611
   Deacetylcephalosporin C + Novobiocin <=> O-Carbamoyl-deacetylcephalosporin C + Descarbamoylnovobiocin

25331. R39054
   3-Carbamoyloxymethylcephem + Descarbamoylnovobiocin <=> 3-Hydroxymethyl ceph-3-em-4-carboxylate + Novobiocin

25332. R28710
   L-Serine + 3-Carbamoyloxymethylcephem <=> O-Carbamoyl-L-serine + 3-Hydroxymethyl ceph-3-em-4-carboxylate

25333. R28672
   L-Serine + 4''-O-Carbamoyl ansamitocinoside P-3 <=> O-Carbamoyl-L-serine + Ansamitocinoside P-3

25334. R31987
   Tobramycin + 4''-O-Carbamoyl ansamitocinoside P-3 <=> Nebramycin 5' + Ansamitocinoside P-3

25335. R30156
   Carbamoyl phosphate + Tobramycin <=> Orthophosphate + Nebramycin 5'

25336. R31982
   Tobramycin + Gonyautoxin 1 <=> Nebramycin 5' + Decarbamoylgonyautoxin 1

25337. R31984
   Tobramycin + Bluensidine <=> 1-Guanidino-1-deoxy-scyllo-inositol + Nebramycin 5'

25338. R31985
   Tobramycin + Nebramycin factor 4 <=> Kanamycin B + Nebramycin 5'

25339. R31986
   Tobramycin + n-Propyl carbamate <=> Propane-1-ol + Nebramycin 5'

25340. R31988
   Tobramycin + O-Carbamoyladenylate <=> AMP + Nebramycin 5'

25341. R31989
   Tobramycin + Urethane <=> Ethanol + Nebramycin 5'

25342. R31990
   Tobramycin + 3-Carbamoyloxymethylcephem <=> 3-Hydroxymethyl ceph-3-em-4-carboxylate + Nebramycin 5'

25343. R31992
   Tobramycin + O-Carbamoyl-deacetylcephalosporin C <=> Deacetylcephalosporin C + Nebramycin 5'

25344. R31993
   Tobramycin + Bethanechol <=> 2-Methylcholine + Nebramycin 5'

25345. R31994
   Tobramycin + Felbamate <=> 2-Phenyl-1,3-propanediol monocarbamate + Nebramycin 5'

25346. R28730
   L-Serine + Felbamate <=> O-Carbamoyl-L-serine + 2-Phenyl-1,3-propanediol monocarbamate

25347. R29617
   Methanol + Felbamate <=> 2-Phenyl-1,3-propanediol monocarbamate + Methyl carbamate

25348. R30152
   Carbamoyl phosphate + 2-Phenyl-1,3-propanediol monocarbamate <=> Orthophosphate + Felbamate

25349. R32405
   Ethanol + Felbamate <=> Urethane + 2-Phenyl-1,3-propanediol monocarbamate

25350. R30157
   Carbamoyl phosphate + Ethanol <=> Orthophosphate + Urethane

25351. R32279
   Ethanol + Gonyautoxin 1 <=> Urethane + Decarbamoylgonyautoxin 1

25352. R32299
   Ethanol + Bluensidine <=> Urethane + 1-Guanidino-1-deoxy-scyllo-inositol

25353. R32300
   Ethanol + Nebramycin factor 4 <=> Kanamycin B + Urethane

25354. R32309
   Ethanol + n-Propyl carbamate <=> Urethane + Propane-1-ol

25355. R32311
   Ethanol + 4''-O-Carbamoyl ansamitocinoside P-3 <=> Urethane + Ansamitocinoside P-3

25356. R32322
   Ethanol + O-Carbamoyladenylate <=> AMP + Urethane

25357. R32362
   Ethanol + 3-Carbamoyloxymethylcephem <=> Urethane + 3-Hydroxymethyl ceph-3-em-4-carboxylate

25358. R32402
   Ethanol + O-Carbamoyl-deacetylcephalosporin C <=> Urethane + Deacetylcephalosporin C

25359. R32403
   Ethanol + Bethanechol <=> Urethane + 2-Methylcholine

25360. R32407
   Ethanol + Chlorphenesin carbamate <=> Urethane + Chlorphenesin

25361. R32448
   Ethanol + Saxitoxin <=> Urethane + Decarbamoylsaxitoxin

25362. R40500
   Urethane + Tricalcium phosphate <=> Orthophosphate + Carbamoyl phosphate + Ethanol

25363. R27320
   Orthophosphate + L-Homocitrulline <=> L-Lysine + Carbamoyl phosphate

25364. R27323
   Orthophosphate + 3-Ureidopropionate <=> beta-Alanine + Carbamoyl phosphate

25365. R27325
   Orthophosphate + Methylenediurea <=> Carbamoyl phosphate + N-(Aminomethyl)urea

25366. R27326
   Carbamoyl phosphate + alpha-Fluoro-beta-alanine <=> Orthophosphate + alpha-Fluoro-beta-ureidopropionic acid

25367. R27327
   Orthophosphate + Istamycin A2 <=> Carbamoyl phosphate + Sannamycin A

25368. R27114
   10-Formyltetrahydrofolate + Sannamycin A <=> Tetrahydrofolate + Istamycin A1

25369. R27172
   5-Formyl-5,6,7,8-tetrahydromethanopterin + Sannamycin A <=> 5,6,7,8-Tetrahydromethanopterin|H4MPT|Tetrahydromethanopterin| + Istamycin A1

25370. R26116
   5,6,7,8-Tetrahydromethanopterin|H4MPT|Tetrahydromethanopterin| + Spinosyn K <=> 5-Methyl-5,6,7,8-tetrahydromethanopterin|5-Methyltetrahydromethanopterin|5-Methyl-H4MPT| + Spinosyn P

25371. R25017
   S-Adenosyl-L-methionine|S-Adenosylmethionine|AdoMet|SAM| + Spinosyn P <=> S-Adenosyl-L-homocysteine|S-Adenosylhomocysteine| + Spinosyn J

25372. R23977
   S-Adenosyl-L-methionine|S-Adenosylmethionine|AdoMet|SAM| + 3,4-Dihydroxyphenylethyleneglycol <=> S-Adenosyl-L-homocysteine|S-Adenosylhomocysteine| + H+ + 3-Methoxy-4-hydroxyphenylethyleneglycol

25373. R23978
   S-Adenosyl-L-methionine|S-Adenosylmethionine|AdoMet|SAM| + 3,4-Dihydroxymandelaldehyde <=> S-Adenosyl-L-homocysteine|S-Adenosylhomocysteine| + H+ + 3-Methoxy-4-hydroxyphenylglycolaldehyde

25374. R23979
   S-Adenosyl-L-methionine|S-Adenosylmethionine|AdoMet|SAM| + 3,4-Dihydroxymandelate <=> S-Adenosyl-L-homocysteine|S-Adenosylhomocysteine| + H+ + 3-Methoxy-4-hydroxymandelate

25375. R23980
   S-Adenosyl-L-methionine|S-Adenosylmethionine|AdoMet|SAM| + L-Normetanephrine <=> S-Adenosyl-L-homocysteine|S-Adenosylhomocysteine| + H+ + L-Metanephrine

25376. R23981
   S-Adenosyl-L-methionine|S-Adenosylmethionine|AdoMet|SAM| + 3-Methoxy-4-hydroxyphenylethyleneglycol <=> S-Adenosyl-L-homocysteine|S-Adenosylhomocysteine| + H+ + 1-(3,4-Dimethoxyphenyl)ethane-1,2-diol

25377. R24503
   S-Adenosyl-L-homocysteine|S-Adenosylhomocysteine| + 1-(3,4-Dimethoxyphenyl)ethane-1,2-diol <=> S-Adenosyl-L-methionine|S-Adenosylmethionine|AdoMet|SAM| + 3-Methoxy-4-hydroxyphenylethyleneglycol

25378. R23982
   S-Adenosyl-L-methionine|S-Adenosylmethionine|AdoMet|SAM| + 4-Hydroxycinnamyl aldehyde <=> S-Adenosyl-L-homocysteine|S-Adenosylhomocysteine| + H+ + p-Methoxycinnamaldehyde

25379. R23983
   S-Adenosyl-L-methionine|S-Adenosylmethionine|AdoMet|SAM| + 4-Hydroxycinnamyl aldehyde <=> S-Adenosyl-L-homocysteine|S-Adenosylhomocysteine| + H+ + 4-Hydroxycinnamoylmethane

25380. R23984
   S-Adenosyl-L-methionine|S-Adenosylmethionine|AdoMet|SAM| + 3-O-Methylgallate <=> S-Adenosyl-L-homocysteine|S-Adenosylhomocysteine| + H+ + Syringic acid

25381. R23985
   S-Adenosyl-L-methionine|S-Adenosylmethionine|AdoMet|SAM| + 5-Hydroxyferulic acid methyl ester <=> S-Adenosyl-L-homocysteine|S-Adenosylhomocysteine| + H+ + Sinapate

25382. R23988
   S-Adenosyl-L-methionine|S-Adenosylmethionine|AdoMet|SAM| + Eriodictyol <=> S-Adenosyl-L-homocysteine|S-Adenosylhomocysteine| + H+ + Homoeriodictyol

25383. R23989
   S-Adenosyl-L-methionine|S-Adenosylmethionine|AdoMet|SAM| + 5-Hydroxyindoleacetate <=> S-Adenosyl-L-homocysteine|S-Adenosylhomocysteine| + H+ + 5-Methoxyindoleacetate

25384. R23990
   S-Adenosyl-L-methionine|S-Adenosylmethionine|AdoMet|SAM| + 3-Hydroxypropionyl-CoA <=> S-Adenosyl-L-homocysteine|S-Adenosylhomocysteine| + H+ + 3-Hydroxy-2-methylpropanoyl-CoA

25385. R23992
   S-Adenosyl-L-methionine|S-Adenosylmethionine|AdoMet|SAM| + N-Monomethyl-2-aminoethylphosphonate <=> S-Adenosyl-L-homocysteine|S-Adenosylhomocysteine| + H+ + N-Dimethyl-2-aminoethylphosphonate

25386. R23993
   S-Adenosyl-L-methionine|S-Adenosylmethionine|AdoMet|SAM| + 2-Hexaprenyl-6-hydroxyphenol <=> S-Adenosyl-L-homocysteine|S-Adenosylhomocysteine| + H+ + 2-Hexaprenyl-6-methoxyphenol

25387. R23995
   S-Adenosyl-L-methionine|S-Adenosylmethionine|AdoMet|SAM| + 2-Hexaprenyl-3-methyl-5-hydroxy-6-methoxy-1,4-benzoquinone <=> S-Adenosyl-L-homocysteine|S-Adenosylhomocysteine| + H+ + Ubiquinone-6

25388. R23996
   S-Adenosyl-L-methionine|S-Adenosylmethionine|AdoMet|SAM| + 2-Octaprenyl-6-hydroxyphenol <=> S-Adenosyl-L-homocysteine|S-Adenosylhomocysteine| + H+ + 2-Octaprenyl-6-methoxyphenol

25389. R23997
   S-Adenosyl-L-methionine|S-Adenosylmethionine|AdoMet|SAM| + 2-Octaprenyl-6-methoxy-1,4-benzoquinone <=> S-Adenosyl-L-homocysteine|S-Adenosylhomocysteine| + H+ + 2-Octaprenyl-3-methyl-6-methoxy-1,4-benzoquinone

25390. R23998
   S-Adenosyl-L-methionine|S-Adenosylmethionine|AdoMet|SAM| + 2-Octaprenyl-3-methyl-5-hydroxy-6-methoxy-1,4-benzoquinone <=> S-Adenosyl-L-homocysteine|S-Adenosylhomocysteine| + H+ + Ubiquinone-8

25391. R23999
   S-Adenosyl-L-methionine|S-Adenosylmethionine|AdoMet|SAM| + 2-Demethylmenaquinone <=> S-Adenosyl-L-homocysteine|S-Adenosylhomocysteine| + H+ + Menaquinone

25392. R24000
   S-Adenosyl-L-methionine|S-Adenosylmethionine|AdoMet|SAM| + Kaempferol <=> S-Adenosyl-L-homocysteine|S-Adenosylhomocysteine| + H+ + 3-Methoxyapigenin

25393. R24001
   S-Adenosyl-L-methionine|S-Adenosylmethionine|AdoMet|SAM| + Kaempferol <=> S-Adenosyl-L-homocysteine|S-Adenosylhomocysteine| + H+ + Rhamnocitrin

25394. R24521
   S-Adenosyl-L-homocysteine|S-Adenosylhomocysteine| + Rhamnocitrin <=> S-Adenosyl-L-methionine|S-Adenosylmethionine|AdoMet|SAM| + Kaempferol

25395. R24002
   S-Adenosyl-L-methionine|S-Adenosylmethionine|AdoMet|SAM| + Kaempferol <=> S-Adenosyl-L-homocysteine|S-Adenosylhomocysteine| + H+ + Kaempferide

25396. R24003
   S-Adenosyl-L-methionine|S-Adenosylmethionine|AdoMet|SAM| + Cyanidin <=> S-Adenosyl-L-homocysteine|S-Adenosylhomocysteine| + H+ + Peonidin

25397. R24004
   S-Adenosyl-L-methionine|S-Adenosylmethionine|AdoMet|SAM| + Delphinidin <=> S-Adenosyl-L-homocysteine|S-Adenosylhomocysteine| + H+ + Petunidin

25398. R24006
   S-Adenosyl-L-methionine|S-Adenosylmethionine|AdoMet|SAM| + Propane-1-ol <=> S-Adenosyl-L-homocysteine|S-Adenosylhomocysteine| + H+ + 1-Butanol

25399. R24008
   S-Adenosyl-L-methionine|S-Adenosylmethionine|AdoMet|SAM| + Acetyl adenylate <=> S-Adenosyl-L-homocysteine|S-Adenosylhomocysteine| + H+ + Propionyladenylate

25400. R24009
   S-Adenosyl-L-methionine|S-Adenosylmethionine|AdoMet|SAM| + L-threo-3-Methylmalate <=> S-Adenosyl-L-homocysteine|S-Adenosylhomocysteine| + H+ + (R)-3,3-Dimethylmalate

25401. R24010
   S-Adenosyl-L-methionine|S-Adenosylmethionine|AdoMet|SAM| + L-threo-3-Methylmalate <=> S-Adenosyl-L-homocysteine|S-Adenosylhomocysteine| + H+ + (2R,3S)-2,3-Dimethylmalate

25402. R24011
   S-Adenosyl-L-methionine|S-Adenosylmethionine|AdoMet|SAM| + L-threo-3-Methylmalate <=> S-Adenosyl-L-homocysteine|S-Adenosylhomocysteine| + H+ + 3-Ethylmalate

25403. R24413
   S-Adenosyl-L-methionine|S-Adenosylmethionine|AdoMet|SAM| + 3-Ethylmalate <=> S-Adenosyl-L-homocysteine|S-Adenosylhomocysteine| + (2R,3S)-3-Isopropylmalate

25404. R24012
   S-Adenosyl-L-methionine|S-Adenosylmethionine|AdoMet|SAM| + 1-Butanol <=> S-Adenosyl-L-homocysteine|S-Adenosylhomocysteine| + H+ + 3-Methylbutanol

25405. R24013
   S-Adenosyl-L-methionine|S-Adenosylmethionine|AdoMet|SAM| + 1-Butanol <=> S-Adenosyl-L-homocysteine|S-Adenosylhomocysteine| + H+ + 1-Pentanol

25406. R24529
   S-Adenosyl-L-methionine|S-Adenosylmethionine|AdoMet|SAM| + 1-Butanol <=> S-Adenosyl-L-homocysteine|S-Adenosylhomocysteine| + 1-Pentanol

25407. R129540
   Thiopurine + 1-Pentanol <=> H2O + 6-(Pentylthio)purine

25408. R131650
   6-Hydroxyhexanoic acid <=> CO2 + 1-Pentanol

25409. R24014
   S-Adenosyl-L-methionine|S-Adenosylmethionine|AdoMet|SAM| + (S)-Norcoclaurine <=> S-Adenosyl-L-homocysteine|S-Adenosylhomocysteine| + H+ + (S)-Coclaurine

25410. R24016
   S-Adenosyl-L-methionine|S-Adenosylmethionine|AdoMet|SAM| + Codeine <=> S-Adenosyl-L-homocysteine|S-Adenosylhomocysteine| + H+ + Ethylmorphine

25411. R24017
   S-Adenosyl-L-methionine|S-Adenosylmethionine|AdoMet|SAM| + Oripavine <=> S-Adenosyl-L-homocysteine|S-Adenosylhomocysteine| + H+ + Thebaine

25412. R24018
   S-Adenosyl-L-methionine|S-Adenosylmethionine|AdoMet|SAM| + Pelletierine <=> S-Adenosyl-L-homocysteine|S-Adenosylhomocysteine| + H+ + N-Methylpelletierine

25413. R24019
   S-Adenosyl-L-methionine|S-Adenosylmethionine|AdoMet|SAM| + Arbutin <=> S-Adenosyl-L-homocysteine|S-Adenosylhomocysteine| + H+ + Methylarbutin

25414. R24533
   S-Adenosyl-L-homocysteine|S-Adenosylhomocysteine| + Methylarbutin <=> S-Adenosyl-L-methionine|S-Adenosylmethionine|AdoMet|SAM| + Arbutin

25415. R24021
   S-Adenosyl-L-methionine|S-Adenosylmethionine|AdoMet|SAM| + trans-o-Hydroxybenzylidenepyruvate <=> S-Adenosyl-L-homocysteine|S-Adenosylhomocysteine| + H+ + 2-Hydroxy-3-methylbenzalpyruvate

25416. R24535
   S-Adenosyl-L-methionine|S-Adenosylmethionine|AdoMet|SAM| + trans-o-Hydroxybenzylidenepyruvate <=> S-Adenosyl-L-homocysteine|S-Adenosylhomocysteine| + 2-Hydroxy-3-methylbenzalpyruvate

25417. R24022
   S-Adenosyl-L-methionine|S-Adenosylmethionine|AdoMet|SAM| + 2-Hydroxychromene-2-carboxylate <=> S-Adenosyl-L-homocysteine|S-Adenosylhomocysteine| + H+ + 2-Hydroxy-8-methylchromene-2-carboxylate

25418. R24536
   S-Adenosyl-L-methionine|S-Adenosylmethionine|AdoMet|SAM| + 2-Hydroxychromene-2-carboxylate <=> S-Adenosyl-L-homocysteine|S-Adenosylhomocysteine| + 2-Hydroxy-8-methylchromene-2-carboxylate

25419. R24023
   S-Adenosyl-L-methionine|S-Adenosylmethionine|AdoMet|SAM| + 2-Hydroxy-6-keto-2,4-heptadienoate <=> S-Adenosyl-L-homocysteine|S-Adenosylhomocysteine| + H+ + 2-Hydroxy-6-oxo-octa-2,4-dienoate

25420. R24024
   S-Adenosyl-L-methionine|S-Adenosylmethionine|AdoMet|SAM| + N-Methylserotonin <=> S-Adenosyl-L-homocysteine|S-Adenosylhomocysteine| + H+ + Bufotenine

25421. R24025
   S-Adenosyl-L-methionine|S-Adenosylmethionine|AdoMet|SAM| + N-Methyltryptamine <=> S-Adenosyl-L-homocysteine|S-Adenosylhomocysteine| + H+ + N,N-Dimethyltryptamine

25422. R24026
   S-Adenosyl-L-methionine|S-Adenosylmethionine|AdoMet|SAM| + 3,4-Dihydroxystyrene <=> S-Adenosyl-L-homocysteine|S-Adenosylhomocysteine| + H+ + 4-Vinylguaiacol

25423. R24538
   S-Adenosyl-L-homocysteine|S-Adenosylhomocysteine| + 4-Vinylguaiacol <=> S-Adenosyl-L-methionine|S-Adenosylmethionine|AdoMet|SAM| + 3,4-Dihydroxystyrene

25424. R24028
   S-Adenosyl-L-methionine|S-Adenosylmethionine|AdoMet|SAM| + 2-Oxopentanoic acid <=> S-Adenosyl-L-homocysteine|S-Adenosylhomocysteine| + H+ + (S)-3-Methyl-2-oxopentanoic acid

25425. R24029
   S-Adenosyl-L-methionine|S-Adenosylmethionine|AdoMet|SAM| + 2-Oxopentanoic acid <=> S-Adenosyl-L-homocysteine|S-Adenosylhomocysteine| + H+ + 4-Methyl-2-oxopentanoate

25426. R24030
   S-Adenosyl-L-methionine|S-Adenosylmethionine|AdoMet|SAM| + 2-Oxopentanoic acid <=> S-Adenosyl-L-homocysteine|S-Adenosylhomocysteine| + H+ + 2-Oxohexanoic acid

25427. R24031
   S-Adenosyl-L-methionine|S-Adenosylmethionine|AdoMet|SAM| + 2-Chloromaleylacetate <=> S-Adenosyl-L-homocysteine|S-Adenosylhomocysteine| + H+ + 2-Chloro-5-methylmaleylacetate

25428. R24232
   S-Adenosyl-L-methionine|S-Adenosylmethionine|AdoMet|SAM| + 2-Chloromaleylacetate <=> S-Adenosyl-L-homocysteine|S-Adenosylhomocysteine| + 2-Chloro-5-methylmaleylacetate

25429. R24032
   S-Adenosyl-L-methionine|S-Adenosylmethionine|AdoMet|SAM| + Quinoline-3,4-diol <=> S-Adenosyl-L-homocysteine|S-Adenosylhomocysteine| + H+ + 2-Methylquinoline-3,4-diol

25430. R24033
   S-Adenosyl-L-methionine|S-Adenosylmethionine|AdoMet|SAM| + Quinolin-2,8-diol <=> S-Adenosyl-L-homocysteine|S-Adenosylhomocysteine| + H+ + 3-Methyl-quinolin-2,8-diol

25431. R24034
   S-Adenosyl-L-methionine|S-Adenosylmethionine|AdoMet|SAM| + Methyl cinnamate <=> S-Adenosyl-L-homocysteine|S-Adenosylhomocysteine| + H+ + Ethyl cinnamate

25432. R24035
   S-Adenosyl-L-methionine|S-Adenosylmethionine|AdoMet|SAM| + Ethyl cinnamate <=> S-Adenosyl-L-homocysteine|S-Adenosylhomocysteine| + H+ + Propyl cinnamate

25433. R24036
   S-Adenosyl-L-methionine|S-Adenosylmethionine|AdoMet|SAM| + Octanoic acid <=> S-Adenosyl-L-homocysteine|S-Adenosylhomocysteine| + H+ + Nonanoic acid

25434. R24544
   S-Adenosyl-L-methionine|S-Adenosylmethionine|AdoMet|SAM| + Octanoic acid <=> S-Adenosyl-L-homocysteine|S-Adenosylhomocysteine| + Nonanoic acid

25435. R25596
   S-Adenosyl-L-methionine|S-Adenosylmethionine|AdoMet|SAM| + Nonanoic acid <=> S-Adenosyl-L-homocysteine|S-Adenosylhomocysteine| + Decanoic acid

25436. R25592
   S-Adenosyl-L-methionine|S-Adenosylmethionine|AdoMet|SAM| + Decanoic acid <=> S-Adenosyl-L-homocysteine|S-Adenosylhomocysteine| + Undecanoic acid

25437. R25094
   S-Adenosyl-L-methionine|S-Adenosylmethionine|AdoMet|SAM| + Undecanoic acid <=> S-Adenosyl-L-homocysteine|S-Adenosylhomocysteine| + Dodecanoic acid

25438. R24037
   S-Adenosyl-L-methionine|S-Adenosylmethionine|AdoMet|SAM| + Tetradecanoic acid <=> S-Adenosyl-L-homocysteine|S-Adenosylhomocysteine| + H+ + 12-Methyltetradecanoic acid

25439. R24346
   S-Adenosyl-L-methionine|S-Adenosylmethionine|AdoMet|SAM| + Tetradecanoic acid <=> S-Adenosyl-L-homocysteine|S-Adenosylhomocysteine| + 12-Methyltetradecanoic acid

25440. R24038
   S-Adenosyl-L-methionine|S-Adenosylmethionine|AdoMet|SAM| + Tetradecanoic acid <=> S-Adenosyl-L-homocysteine|S-Adenosylhomocysteine| + H+ + Pentadecanoic acid

25441. R24545
   S-Adenosyl-L-methionine|S-Adenosylmethionine|AdoMet|SAM| + Tetradecanoic acid <=> S-Adenosyl-L-homocysteine|S-Adenosylhomocysteine| + Pentadecanoic acid

25442. R25065
   S-Adenosyl-L-methionine|S-Adenosylmethionine|AdoMet|SAM| + Pentadecanoic acid <=> S-Adenosyl-L-homocysteine|S-Adenosylhomocysteine| + Hexadecanoic acid

25443. R24039
   S-Adenosyl-L-methionine|S-Adenosylmethionine|AdoMet|SAM| + 2-Hydroxyethylphosphonate <=> S-Adenosyl-L-homocysteine|S-Adenosylhomocysteine| + H+ + (S)-2-Hydroxypropylphosphonate

25444. R24040
   S-Adenosyl-L-methionine|S-Adenosylmethionine|AdoMet|SAM| + WIN VI <=> S-Adenosyl-L-homocysteine|S-Adenosylhomocysteine| + H+ + Compound V(S)

25445. R24041
   S-Adenosyl-L-methionine|S-Adenosylmethionine|AdoMet|SAM| + Compound IV <=> S-Adenosyl-L-homocysteine|S-Adenosylhomocysteine| + H+ + WIN I(S)

25446. R24042
   S-Adenosyl-L-methionine|S-Adenosylmethionine|AdoMet|SAM| + WIN I(S) <=> S-Adenosyl-L-homocysteine|S-Adenosylhomocysteine| + H+ + Compound III(S)

25447. R24043
   S-Adenosyl-L-methionine|S-Adenosylmethionine|AdoMet|SAM| + Desipramine <=> S-Adenosyl-L-homocysteine|S-Adenosylhomocysteine| + H+ + Imipramine

25448. R24044
   S-Adenosyl-L-methionine|S-Adenosylmethionine|AdoMet|SAM| + 2'-Norberbamunine <=> S-Adenosyl-L-homocysteine|S-Adenosylhomocysteine| + H+ + Berbamunine

25449. R24045
   S-Adenosyl-L-methionine|S-Adenosylmethionine|AdoMet|SAM| + Obamegine <=> S-Adenosyl-L-homocysteine|S-Adenosylhomocysteine| + H+ + Berbamine

25450. R24046
   S-Adenosyl-L-methionine|S-Adenosylmethionine|AdoMet|SAM| + (R)-Norreticuline <=> S-Adenosyl-L-homocysteine|S-Adenosylhomocysteine| + H+ + (S)-Reticuline

25451. R24488
   S-Adenosyl-L-homocysteine|S-Adenosylhomocysteine| + (S)-Reticuline <=> S-Adenosyl-L-methionine|S-Adenosylmethionine|AdoMet|SAM| + 3'-Hydroxy-N-methyl-(S)-coclaurine

25452. R24047
   S-Adenosyl-L-methionine|S-Adenosylmethionine|AdoMet|SAM| + Nornicotine <=> S-Adenosyl-L-homocysteine|S-Adenosylhomocysteine| + H+ + Nicotine

25453. R24048
   S-Adenosyl-L-methionine|S-Adenosylmethionine|AdoMet|SAM| + Coniine <=> S-Adenosyl-L-homocysteine|S-Adenosylhomocysteine| + H+ + Methylconiine

25454. R24049
   S-Adenosyl-L-methionine|S-Adenosylmethionine|AdoMet|SAM| + Cupreine <=> S-Adenosyl-L-homocysteine|S-Adenosylhomocysteine| + H+ + Quinine

25455. R24050
   S-Adenosyl-L-methionine|S-Adenosylmethionine|AdoMet|SAM| + Harmalol <=> S-Adenosyl-L-homocysteine|S-Adenosylhomocysteine| + H+ + Harmaline

25456. R24051
   S-Adenosyl-L-methionine|S-Adenosylmethionine|AdoMet|SAM| + Mescaline <=> S-Adenosyl-L-homocysteine|S-Adenosylhomocysteine| + H+ + N-Methylmescaline

25457. R24054
   S-Adenosyl-L-methionine|S-Adenosylmethionine|AdoMet|SAM| + Atrazine <=> S-Adenosyl-L-homocysteine|S-Adenosylhomocysteine| + H+ + Terbuthylazine

25458. R24363
   S-Adenosyl-L-methionine|S-Adenosylmethionine|AdoMet|SAM| + Atrazine <=> S-Adenosyl-L-homocysteine|S-Adenosylhomocysteine| + Terbuthylazine

25459. R24055
   S-Adenosyl-L-methionine|S-Adenosylmethionine|AdoMet|SAM| + Atrazine <=> S-Adenosyl-L-homocysteine|S-Adenosylhomocysteine| + H+ + Propazine

25460. R24557
   S-Adenosyl-L-methionine|S-Adenosylmethionine|AdoMet|SAM| + Atrazine <=> S-Adenosyl-L-homocysteine|S-Adenosylhomocysteine| + Propazine

25461. R24056
   S-Adenosyl-L-methionine|S-Adenosylmethionine|AdoMet|SAM| + Hydroxyatrazine <=> S-Adenosyl-L-homocysteine|S-Adenosylhomocysteine| + H+ + Atraton

25462. R24558
   S-Adenosyl-L-homocysteine|S-Adenosylhomocysteine| + Atraton <=> S-Adenosyl-L-methionine|S-Adenosylmethionine|AdoMet|SAM| + Hydroxyatrazine

25463. R24057
   S-Adenosyl-L-methionine|S-Adenosylmethionine|AdoMet|SAM| + Deisopropylatrazine <=> S-Adenosyl-L-homocysteine|S-Adenosylhomocysteine| + H+ + Deethylatrazine

25464. R24059
   S-Adenosyl-L-methionine|S-Adenosylmethionine|AdoMet|SAM| + Genistein <=> S-Adenosyl-L-homocysteine|S-Adenosylhomocysteine| + H+ + Prunetin

25465. R24060
   S-Adenosyl-L-methionine|S-Adenosylmethionine|AdoMet|SAM| + Genistein <=> S-Adenosyl-L-homocysteine|S-Adenosylhomocysteine| + H+ + Biochanin A

25466. R24061
   S-Adenosyl-L-methionine|S-Adenosylmethionine|AdoMet|SAM| + 7a-Hydroxy-O-carbamoyl-deacetylcephalosporin C <=> S-Adenosyl-L-homocysteine|S-Adenosylhomocysteine| + H+ + Cephamycin C

25467. R24062
   S-Adenosyl-L-methionine|S-Adenosylmethionine|AdoMet|SAM| + p-Cumate <=> S-Adenosyl-L-homocysteine|S-Adenosylhomocysteine| + H+ + 4-t-Butylbenzoic acid

25468. R24233
   S-Adenosyl-L-methionine|S-Adenosylmethionine|AdoMet|SAM| + p-Cumate <=> S-Adenosyl-L-homocysteine|S-Adenosylhomocysteine| + 4-t-Butylbenzoic acid

25469. R24063
   S-Adenosyl-L-methionine|S-Adenosylmethionine|AdoMet|SAM| + Erythromycin C <=> S-Adenosyl-L-homocysteine|S-Adenosylhomocysteine| + H+ + Erythromycin

25470. R20632
   H2O + Erythromycin <=> Oxygen + 2 H+ + Erythromycin B

25471. R24065
   S-Adenosyl-L-methionine|S-Adenosylmethionine|AdoMet|SAM| + Erythromycin D <=> S-Adenosyl-L-homocysteine|S-Adenosylhomocysteine| + H+ + Erythromycin B

25472. R24066
   S-Adenosyl-L-methionine|S-Adenosylmethionine|AdoMet|SAM| + 4-Chlorobenzaldehyde <=> S-Adenosyl-L-homocysteine|S-Adenosylhomocysteine| + H+ + 4-Chloroacetophenone

25473. R24067
   S-Adenosyl-L-methionine|S-Adenosylmethionine|AdoMet|SAM| + (5R)-Carbapen-2-em-3-carboxylate <=> S-Adenosyl-L-homocysteine|S-Adenosylhomocysteine| + H+ + C20821

25474. R24567
   S-Adenosyl-L-methionine|S-Adenosylmethionine|AdoMet|SAM| + (5R)-Carbapen-2-em-3-carboxylate <=> S-Adenosyl-L-homocysteine|S-Adenosylhomocysteine| + C20821

25475. R24068
   S-Adenosyl-L-methionine|S-Adenosylmethionine|AdoMet|SAM| + 3-Ethylcatechol <=> S-Adenosyl-L-homocysteine|S-Adenosylhomocysteine| + H+ + 3-Isopropylcatechol

25476. R24071
   S-Adenosyl-L-methionine|S-Adenosylmethionine|AdoMet|SAM| + 1,2-Dichloroethane <=> S-Adenosyl-L-homocysteine|S-Adenosylhomocysteine| + H+ + 1,2-Dichloropropane

25477. R24570
   S-Adenosyl-L-methionine|S-Adenosylmethionine|AdoMet|SAM| + 1,2-Dichloroethane <=> S-Adenosyl-L-homocysteine|S-Adenosylhomocysteine| + 1,2-Dichloropropane

25478. R133344
   1,2-Dichloropropane <=> Cl- + Allyl chloride

25479. R17341
   NADPH + Oxygen + H+ + Allyl chloride <=> H2O + NADP+|NADP|Nicotinamideadenine dinucleotide phosphate|beta-Nicotinamideadenine dinucleotide phosphate|TPN|Triphosphopyridinenucleotide| + Colestipol

25480. R17510
   NADH|DPNH|Reducednicotinamide adenine dinucleotide| + Oxygen + H+ + Allyl chloride <=> H2O + NAD+|NAD|Nicotinamideadenine dinucleotide|DPN|Diphosphopyridinenucleotide|Nadide| + Colestipol

25481. R16069
   NADH|DPNH|Reducednicotinamide adenine dinucleotide| + Oxygen + H+ + Lividomycin B <=> H2O + NAD+|NAD|Nicotinamideadenine dinucleotide|DPN|Diphosphopyridinenucleotide|Nadide| + Paromomycin

25482. R16073
   NADH|DPNH|Reducednicotinamide adenine dinucleotide| + Oxygen + H+ + dTDP-4-oxo-2,3,6-trideoxy-D-glucose <=> H2O + NAD+|NAD|Nicotinamideadenine dinucleotide|DPN|Diphosphopyridinenucleotide|Nadide| + dTDP-4-oxo-2,6-dideoxy-L-glucose

25483. R16074
   NADH|DPNH|Reducednicotinamide adenine dinucleotide| + Oxygen + H+ + 5-Deoxystrigol <=> H2O + NAD+|NAD|Nicotinamideadenine dinucleotide|DPN|Diphosphopyridinenucleotide|Nadide| + Strigol

25484. R16075
   NADH|DPNH|Reducednicotinamide adenine dinucleotide| + Oxygen + H+ + 5alpha-Dihydrodeoxycorticosterone <=> H2O + NAD+|NAD|Nicotinamideadenine dinucleotide|DPN|Diphosphopyridinenucleotide|Nadide| + 11beta,21-Dihydroxy-5beta-pregnane-3,20-dione

25485. R16078
   NADH|DPNH|Reducednicotinamide adenine dinucleotide| + Oxygen + H+ + n-Butylbenzene <=> H2O + NAD+|NAD|Nicotinamideadenine dinucleotide|DPN|Diphosphopyridinenucleotide|Nadide| + 4-n-Butylphenol

25486. R13848
   NADPH + Oxygen + H+ + n-Butylbenzene <=> H2O + NADP+|NADP|Nicotinamideadenine dinucleotide phosphate|beta-Nicotinamideadenine dinucleotide phosphate|TPN|Triphosphopyridinenucleotide| + 4-n-Butylphenol

25487. R17578
   NADPH + Oxygen + H+ + 4-n-Butylphenol <=> H2O + NADP+|NADP|Nicotinamideadenine dinucleotide phosphate|beta-Nicotinamideadenine dinucleotide phosphate|TPN|Triphosphopyridinenucleotide| + 4-Butoxyphenol

25488. R91766
   Benzyl alcohol + 4-Butoxyphenol <=> 1-Butanol + 4-(Benzyloxyl)phenol

25489. R91758
   Benzyl alcohol + Arbutin <=> D-Glucose + 4-(Benzyloxyl)phenol

25490. R91759
   Benzyl alcohol + Arbutin 6-phosphate <=> D-Glucose 6-phosphate + 4-(Benzyloxyl)phenol

25491. R12880
   NADPH + Oxygen + H+ + 2-Deoxy-D-glucose 6-phosphate <=> H2O + NADP+|NADP|Nicotinamideadenine dinucleotide phosphate|beta-Nicotinamideadenine dinucleotide phosphate|TPN|Triphosphopyridinenucleotide| + D-Glucose 6-phosphate

25492. R12538
   NADPH + Oxygen + H+ + Quinolin-2-ol <=> NADP+|NADP|Nicotinamideadenine dinucleotide phosphate|beta-Nicotinamideadenine dinucleotide phosphate|TPN|Triphosphopyridinenucleotide| + 2,5,6-Trihydroxy-5,6-dihydroquinoline

25493. R12539
   NADPH + Oxygen + H+ + p-Cumate <=> NADP+|NADP|Nicotinamideadenine dinucleotide phosphate|beta-Nicotinamideadenine dinucleotide phosphate|TPN|Triphosphopyridinenucleotide| + cis-2,3-Dihydroxy-2,3-dihydro-p-cumate

25494. R132720
   cis-2,3-Dihydroxy-2,3-dihydro-p-cumate <=> Hydrogen peroxide|H2O2|Oxydol| + p-Cumate

25495. R9757
   Oxygen + 4alpha-Methylcholesta-8-en-3beta-ol <=> Hydrogen peroxide|H2O2|Oxydol| + 4alpha-Methylzymosterol

25496. R9758
   Oxygen + Dodecanoyl-[acyl-carrier protein] <=> Hydrogen peroxide|H2O2|Oxydol| + n-7 Unsaturated acyl-[acyl-carrier protein]

25497. R21595
   NADH|DPNH|Reducednicotinamide adenine dinucleotide| + Oxygen + H+ + Dodecanoyl-[acyl-carrier protein] <=> 2 H2O + NAD+|NAD|Nicotinamideadenine dinucleotide|DPN|Diphosphopyridinenucleotide|Nadide| + n-7 Unsaturated acyl-[acyl-carrier protein]

25498. R16079
   NADH|DPNH|Reducednicotinamide adenine dinucleotide| + Oxygen + H+ + Deoxymiroestrol <=> H2O + NAD+|NAD|Nicotinamideadenine dinucleotide|DPN|Diphosphopyridinenucleotide|Nadide| + Miroestrol

25499. R16080
   NADH|DPNH|Reducednicotinamide adenine dinucleotide| + Oxygen + H+ + 3-Acetamidopropanal <=> H2O + NAD+|NAD|Nicotinamideadenine dinucleotide|DPN|Diphosphopyridinenucleotide|Nadide| + N-Acetyl-beta-alanine

25500. R16081
   NADH|DPNH|Reducednicotinamide adenine dinucleotide| + Oxygen + H+ + Isopimara-7,15-diene <=> H2O + NAD+|NAD|Nicotinamideadenine dinucleotide|DPN|Diphosphopyridinenucleotide|Nadide| + Isopimaradienol

25501. R21906
   NADH|DPNH|Reducednicotinamide adenine dinucleotide| + H+ + Isopimaradienol <=> H2O + NAD+|NAD|Nicotinamideadenine dinucleotide|DPN|Diphosphopyridinenucleotide|Nadide| + Isopimara-7,15-diene

25502. R133490
   Pimaradiene <=> Isopimara-7,15-diene

25503. R16083
   NADH|DPNH|Reducednicotinamide adenine dinucleotide| + Oxygen + H+ + Palustradienal <=> H2O + NAD+|NAD|Nicotinamideadenine dinucleotide|DPN|Diphosphopyridinenucleotide|Nadide| + Palustric acid

25504. R16085
   NADH|DPNH|Reducednicotinamide adenine dinucleotide| + Oxygen + H+ + ent-Cassa-12,15-diene <=> H2O + NAD+|NAD|Nicotinamideadenine dinucleotide|DPN|Diphosphopyridinenucleotide|Nadide| + ent-11beta-Hydroxycassa-12,15-diene

25505. R20252
   Oxygen + 2 H+ + ent-Cassa-12,15-diene <=> H2O + ent-11beta-Hydroxycassa-12,15-diene

25506. R16089
   NADH|DPNH|Reducednicotinamide adenine dinucleotide| + Oxygen + H+ + Pyrene-1,2-oxide <=> H2O + NAD+|NAD|Nicotinamideadenine dinucleotide|DPN|Diphosphopyridinenucleotide|Nadide| + 1-Hydroxypyrene-6,7-oxide

25507. R13859
   NADPH + Oxygen + H+ + Pyrene-1,2-oxide <=> H2O + NADP+|NADP|Nicotinamideadenine dinucleotide phosphate|beta-Nicotinamideadenine dinucleotide phosphate|TPN|Triphosphopyridinenucleotide| + 1-Hydroxypyrene-6,7-oxide

25508. R17429
   H2O + NADP+|NADP|Nicotinamideadenine dinucleotide phosphate|beta-Nicotinamideadenine dinucleotide phosphate|TPN|Triphosphopyridinenucleotide| + 1-Hydroxypyrene-6,7-oxide <=> NADPH + Oxygen + H+ + 1-Hydroxypyrene

25509. R17320
   NADPH + Oxygen + H+ + 1-Hydroxypyrene <=> H2O + NADP+|NADP|Nicotinamideadenine dinucleotide phosphate|beta-Nicotinamideadenine dinucleotide phosphate|TPN|Triphosphopyridinenucleotide| + 1-Hydroxypyrene-7,8-oxide

25510. R14736
   H2O + NADP+|NADP|Nicotinamideadenine dinucleotide phosphate|beta-Nicotinamideadenine dinucleotide phosphate|TPN|Triphosphopyridinenucleotide| + 1-Hydroxypyrene-7,8-oxide <=> NADPH + Oxygen + H+ + Pyrene-1,2-oxide

25511. R16945
   H2O + NAD+|NAD|Nicotinamideadenine dinucleotide|DPN|Diphosphopyridinenucleotide|Nadide| + 1-Hydroxypyrene-7,8-oxide <=> NADH|DPNH|Reducednicotinamide adenine dinucleotide| + Oxygen + H+ + Pyrene-1,2-oxide

25512. R17311
   NADPH + Oxygen + H+ + Pyrene <=> H2O + NADP+|NADP|Nicotinamideadenine dinucleotide phosphate|beta-Nicotinamideadenine dinucleotide phosphate|TPN|Triphosphopyridinenucleotide| + Pyrene-1,2-oxide

25513. R17478
   NADH|DPNH|Reducednicotinamide adenine dinucleotide| + Oxygen + H+ + Pyrene <=> H2O + NAD+|NAD|Nicotinamideadenine dinucleotide|DPN|Diphosphopyridinenucleotide|Nadide| + Pyrene-1,2-oxide

25514. R133717
   Pyrene-1,2-oxide <=> 2-Hydroxypyrene

25515. R129392
   H2O + 2-Nitropyrene <=> Nitrite + 2-Hydroxypyrene

25516. R18417
   2 NADPH + Oxygen + H+ + 1-Nitropyrene <=> H2O + 2 NADP+|NADP|Nicotinamideadenine dinucleotide phosphate|beta-Nicotinamideadenine dinucleotide phosphate|TPN|Triphosphopyridinenucleotide| + Nitrite + 1-Hydroxypyrene

25517. R17482
   NADH|DPNH|Reducednicotinamide adenine dinucleotide| + Oxygen + H+ + 1-Hydroxypyrene <=> H2O + NAD+|NAD|Nicotinamideadenine dinucleotide|DPN|Diphosphopyridinenucleotide|Nadide| + 1-Hydroxypyrene-7,8-oxide

25518. R16093
   NADH|DPNH|Reducednicotinamide adenine dinucleotide| + Oxygen + H+ + Dihydrokalafungin dihydroquinone form <=> H2O + NAD+|NAD|Nicotinamideadenine dinucleotide|DPN|Diphosphopyridinenucleotide|Nadide| + DHKred-OH

25519. R13863
   NADPH + Oxygen + H+ + Dihydrokalafungin dihydroquinone form <=> H2O + NADP+|NADP|Nicotinamideadenine dinucleotide phosphate|beta-Nicotinamideadenine dinucleotide phosphate|TPN|Triphosphopyridinenucleotide| + DHKred-OH

25520. R12543
   NADPH + Oxygen + H+ + Fluoren-9-one <=> NADP+|NADP|Nicotinamideadenine dinucleotide phosphate|beta-Nicotinamideadenine dinucleotide phosphate|TPN|Triphosphopyridinenucleotide| + 3,4-Dihydroxy-3,4-dihydro-9-fluorenone

25521. R12544
   NADPH + Oxygen + H+ + Fluoren-9-one <=> NADP+|NADP|Nicotinamideadenine dinucleotide phosphate|beta-Nicotinamideadenine dinucleotide phosphate|TPN|Triphosphopyridinenucleotide| + 1-Hydro-1,1a-dihydroxy-9-fluorenone

25522. R132828
   1-Hydro-1,1a-dihydroxy-9-fluorenone <=> Hydrogen peroxide|H2O2|Oxydol| + Fluoren-9-one

25523. R9763
   Oxygen + all-trans-Phytofluene <=> Hydrogen peroxide|H2O2|Oxydol| + all-trans-zeta-Carotene

25524. R9767
   Oxygen + Lycopene <=> Hydrogen peroxide|H2O2|Oxydol| + 3,4-Dehydrolycopene

25525. R21605
   NADH|DPNH|Reducednicotinamide adenine dinucleotide| + Oxygen + H+ + Lycopene <=> 2 H2O + NAD+|NAD|Nicotinamideadenine dinucleotide|DPN|Diphosphopyridinenucleotide|Nadide| + 3,4-Dehydrolycopene

25526. R16094
   NADH|DPNH|Reducednicotinamide adenine dinucleotide| + Oxygen + H+ + MCPA <=> H2O + NAD+|NAD|Nicotinamideadenine dinucleotide|DPN|Diphosphopyridinenucleotide|Nadide| + Cloxyfonac-sodium

25527. R13864
   NADPH + Oxygen + H+ + MCPA <=> H2O + NADP+|NADP|Nicotinamideadenine dinucleotide phosphate|beta-Nicotinamideadenine dinucleotide phosphate|TPN|Triphosphopyridinenucleotide| + Cloxyfonac-sodium

25528. R21910
   NADH|DPNH|Reducednicotinamide adenine dinucleotide| + H+ + Cloxyfonac-sodium <=> H2O + NAD+|NAD|Nicotinamideadenine dinucleotide|DPN|Diphosphopyridinenucleotide|Nadide| + MCPA

25529. R24121
   S-Adenosyl-L-methionine|S-Adenosylmethionine|AdoMet|SAM| + 4-Chlorophenoxyacetate <=> S-Adenosyl-L-homocysteine|S-Adenosylhomocysteine| + H+ + MCPA

25530. R24593
   S-Adenosyl-L-methionine|S-Adenosylmethionine|AdoMet|SAM| + 4-Chlorophenoxyacetate <=> S-Adenosyl-L-homocysteine|S-Adenosylhomocysteine| + MCPA

25531. R26893
   5,10-Methylenetetrahydrofolate + 4-Chlorophenoxyacetate <=> Dihydrofolate + MCPA

25532. R27035
   5,10-Methylenetetrahydromethanopterin + 4-Chlorophenoxyacetate <=> 7,8-Dihydromethanopterin + MCPA

25533. R76375
   Glycolate + 2-Methyl-4-chlorophenoxybutyric acid <=> 4-Hydroxybutanoic acid + MCPA

25534. R16257
   NADH|DPNH|Reducednicotinamide adenine dinucleotide| + Oxygen + H+ + Butanoic acid <=> H2O + NAD+|NAD|Nicotinamideadenine dinucleotide|DPN|Diphosphopyridinenucleotide|Nadide| + 4-Hydroxybutanoic acid

25535. R16095
   NADH|DPNH|Reducednicotinamide adenine dinucleotide| + Oxygen + H+ + Landomycin H <=> H2O + NAD+|NAD|Nicotinamideadenine dinucleotide|DPN|Diphosphopyridinenucleotide|Nadide| + 8-D-Olivosyl-landomycin

25536. R13867
   NADPH + Oxygen + H+ + Landomycin H <=> H2O + NADP+|NADP|Nicotinamideadenine dinucleotide phosphate|beta-Nicotinamideadenine dinucleotide phosphate|TPN|Triphosphopyridinenucleotide| + 8-D-Olivosyl-landomycin

25537. R44396
   dTDP-L-olivose + 8-D-Olivosyl-landomycin <=> dTDP + Landomycin D

25538. R44397
   dTDP-beta-L-rhodinose + Landomycin D <=> dTDP + Landomycin E

25539. R44399
   dTDP-L-olivose + Landomycin E <=> dTDP + Landomycin J

25540. R44398
   dTDP-L-olivose + Landomycin J <=> dTDP + Landomycin B

25541. R44390
   dTDP-beta-L-rhodinose + Landomycin B <=> dTDP + Landomycin A

25542. R44264
   D-Glucose + dTDP-glucose <=> Cellobiose + dTDP

25543. R30204
   Cellobiose + Fentin acetate <=> Acetyl-maltose + Fentin hydroxide

25544. R29758
   Phenol + Fentin acetate <=> Phenyl acetate + Fentin hydroxide

25545. R30646
   L-Homoserine + Fentin acetate <=> O-Acetyl-L-homoserine + Fentin hydroxide

25546. R30920
   N-Acetylneuraminate + Fentin acetate <=> N-Acetyl-7-O-acetylneuraminate + Fentin hydroxide